One subsystem of Cupriavidus_1 (cgj-tang/MAMBO_MCMC_run), a genome-scale metabolic model of an organism or community that the file does not name: 40 reactions and 77 genes.
The model file names no subsystems; reactions are grouped by the subsystem or pathway that their identifiers have in BiGG, VMH, KEGG or MetaCyc, so a group may be only a fragment of its pathway.

1. (3R)-3-Hydroxybutanoyl-[acyl-carrier-protein] hydro-lyase, EC 2.3.1.85, 2.3.1.86, 4.2.1.58
   D-3-Hydroxyhexanoyl-[acp] ⇌ H2O + (2E)-Hexenoyl-[acp]  (cytosol_0)
   Genes: kb|g.1152.peg.1179

2. Hexanoyl-[acyl-carrier protein]:oxoacyl- and enoyl-reducing and, EC 1.3.1.10, 1.3.1.39, 2.3.1.85
   NADPH + H+ + (2E)-Hexenoyl-[acp] → NADP + Hexanoyl-ACP  (cytosol_0)
   Genes: kb|g.1152.peg.2855

3. hexanoyl-[acyl-carrier protein]:malonyl-[acyl-carrier-protein], EC 2.3.1.179, 2.3.1.180, 2.3.1.41
   H+ + Hexanoyl-ACP + Malonyl-acyl-carrierprotein- → CO2 + 3-oxooctanoyl-acp + ACP  (cytosol_0)
   Genes: (kb|g.1152.peg.2842) and (kb|g.1152.peg.2264)

4. (3R)-3-Hydroxyoctanoyl-[acyl-carrier-protein]:NADP+ oxidoreductase, EC 1.1.1.100, 2.3.1.85, 2.3.1.86
   NADP + (R)-3-Hydroxyoctanoyl-[acyl-carrier protein] ⇌ NADPH + H+ + 3-oxooctanoyl-acp  (cytosol_0)
   Genes: (kb|g.1152.peg.2525) or (kb|g.1152.peg.643) or (kb|g.1152.peg.4385) or (kb|g.1152.peg.4761) or (kb|g.1152.peg.2445) or (kb|g.1152.peg.876) or (kb|g.1152.peg.5694) or (kb|g.1152.peg.528) or (kb|g.1152.peg.4907) or (kb|g.1152.peg.3470) or (kb|g.1152.peg.4005) or (kb|g.1152.peg.3459) or (kb|g.1152.peg.5832) or (kb|g.1152.peg.3890) or (kb|g.1152.peg.5823) or (kb|g.1152.peg.5536) or (kb|g.1152.peg.4810) or (kb|g.1152.peg.4730) or (kb|g.1152.peg.4447) or (kb|g.1152.peg.5570) or (kb|g.1152.peg.4603) or (kb|g.1152.peg.3604) or (kb|g.1152.peg.5919) or (kb|g.1152.peg.4782) or (kb|g.1152.peg.838) or (kb|g.1152.peg.4408) or (kb|g.1152.peg.5420) or (kb|g.1152.peg.3804) or (kb|g.1152.peg.1494)

5. hexadecanoyl-ACP:[acyl-carrier-protein] transferase
   CoA + hexadecanoyl-acp ⇌ Palmitoyl-CoA + ACP  (cytosol_0)
   Genes: kb|g.1152.peg.2416

6. malonyl-ACP:[acyl-carrier-protein] transferase, EC 2.3.1.39, 2.3.1.85, 2.3.1.86
   Malonyl-CoA + ACP ⇌ CoA + Malonyl-acyl-carrierprotein-  (cytosol_0)
   Genes: kb|g.1152.peg.2416

7. butyryl-[acyl-carrier protein]:malonyl-[acyl-carrier-protein], EC 2.3.1.179, 2.3.1.180, 2.3.1.41
   H+ + Butyryl-ACP + Malonyl-acyl-carrierprotein- → CO2 + 3-Oxohexanoyl-[acp] + ACP  (cytosol_0)
   Genes: (kb|g.1152.peg.2842) and (kb|g.1152.peg.2264)

8. (3R)-3-Hydroxyhexanoyl-[acyl-carrier-protein]:NADP+ oxidoreductase, EC 1.1.1.100, 2.3.1.85, 2.3.1.86
   NADP + D-3-Hydroxyhexanoyl-[acp] ⇌ NADPH + H+ + 3-Oxohexanoyl-[acp]  (cytosol_0)
   Genes: (kb|g.1152.peg.2525) or (kb|g.1152.peg.643) or (kb|g.1152.peg.4385) or (kb|g.1152.peg.4761) or (kb|g.1152.peg.2445) or (kb|g.1152.peg.876) or (kb|g.1152.peg.5694) or (kb|g.1152.peg.528) or (kb|g.1152.peg.4907) or (kb|g.1152.peg.3470) or (kb|g.1152.peg.4005) or (kb|g.1152.peg.3459) or (kb|g.1152.peg.5832) or (kb|g.1152.peg.3890) or (kb|g.1152.peg.5823) or (kb|g.1152.peg.5536) or (kb|g.1152.peg.4810) or (kb|g.1152.peg.4730) or (kb|g.1152.peg.4447) or (kb|g.1152.peg.5570) or (kb|g.1152.peg.4603) or (kb|g.1152.peg.3604) or (kb|g.1152.peg.5919) or (kb|g.1152.peg.4782) or (kb|g.1152.peg.838) or (kb|g.1152.peg.4408) or (kb|g.1152.peg.5420) or (kb|g.1152.peg.3804) or (kb|g.1152.peg.1494)

9. acetyl-CoA:[acyl-carrier-protein] S-acetyltransferase, EC 2.3.1.179, 2.3.1.180, 2.3.1.38
   Acetyl-CoA + ACP ⇌ CoA + Acetyl-ACP  (cytosol_0)
   Genes: (kb|g.1152.peg.2842) and (kb|g.1152.peg.2264)

10. Acyl-[acyl-carrier-protein]:malonyl-[acyl-carrier-protein], EC 2.3.1.179, 2.3.1.180, 2.3.1.41
   H+ + Malonyl-acyl-carrierprotein- + Acetyl-ACP → CO2 + Acetoacetyl-ACP + ACP  (cytosol_0)
   Genes: (kb|g.1152.peg.2842) and (kb|g.1152.peg.2264)

11. (3R)-3-Hydroxybutanoyl-[acyl-carrier protein]:NADP+ oxidoreductase, EC 1.1.1.100, 2.3.1.85, 2.3.1.86
   NADP + (R)-3-Hydroxybutanoyl-[acyl-carrier protein] ⇌ NADPH + H+ + Acetoacetyl-ACP  (cytosol_0)
   Genes: (kb|g.1152.peg.2525) or (kb|g.1152.peg.643) or (kb|g.1152.peg.4385) or (kb|g.1152.peg.4761) or (kb|g.1152.peg.2445) or (kb|g.1152.peg.876) or (kb|g.1152.peg.5694) or (kb|g.1152.peg.528) or (kb|g.1152.peg.4907) or (kb|g.1152.peg.3470) or (kb|g.1152.peg.4005) or (kb|g.1152.peg.3459) or (kb|g.1152.peg.5832) or (kb|g.1152.peg.3890) or (kb|g.1152.peg.5823) or (kb|g.1152.peg.5536) or (kb|g.1152.peg.4810) or (kb|g.1152.peg.4730) or (kb|g.1152.peg.4447) or (kb|g.1152.peg.5570) or (kb|g.1152.peg.4603) or (kb|g.1152.peg.3604) or (kb|g.1152.peg.5919) or (kb|g.1152.peg.4782) or (kb|g.1152.peg.838) or (kb|g.1152.peg.4408) or (kb|g.1152.peg.5420) or (kb|g.1152.peg.3804) or (kb|g.1152.peg.1494)

12. dodecanoyl-[acyl-carrier-protein]:malonyl-[acyl-carrier-protein], EC 2.3.1.179, 2.3.1.180, 2.3.1.41
   H+ + Dodecanoyl-ACP + Malonyl-acyl-carrierprotein- → CO2 + 3-oxotetradecanoyl-acp + ACP  (cytosol_0)
   Genes: (kb|g.1152.peg.2842) and (kb|g.1152.peg.2264)

13. (3R)-3-Hydroxytetradecanoyl-[acyl-carrier-protein]:NADP+, EC 1.1.1.100, 2.3.1.85, 2.3.1.86
   NADP + HMA ⇌ NADPH + H+ + 3-oxotetradecanoyl-acp  (cytosol_0)
   Genes: (kb|g.1152.peg.2525) or (kb|g.1152.peg.643) or (kb|g.1152.peg.4385) or (kb|g.1152.peg.4761) or (kb|g.1152.peg.2445) or (kb|g.1152.peg.876) or (kb|g.1152.peg.5694) or (kb|g.1152.peg.528) or (kb|g.1152.peg.4907) or (kb|g.1152.peg.3470) or (kb|g.1152.peg.4005) or (kb|g.1152.peg.3459) or (kb|g.1152.peg.5832) or (kb|g.1152.peg.3890) or (kb|g.1152.peg.5823) or (kb|g.1152.peg.5536) or (kb|g.1152.peg.4810) or (kb|g.1152.peg.4730) or (kb|g.1152.peg.4447) or (kb|g.1152.peg.5570) or (kb|g.1152.peg.4603) or (kb|g.1152.peg.3604) or (kb|g.1152.peg.5919) or (kb|g.1152.peg.4782) or (kb|g.1152.peg.838) or (kb|g.1152.peg.4408) or (kb|g.1152.peg.5420) or (kb|g.1152.peg.3804) or (kb|g.1152.peg.1494)

14. Decanoyl-[acyl-carrier protein]:malonyl-[acyl-carrier-protein], EC 2.3.1.179, 2.3.1.180, 2.3.1.41
   H+ + Decanoyl-ACP + Malonyl-acyl-carrierprotein- → CO2 + 3-oxododecanoyl-acp + ACP  (cytosol_0)
   Genes: (kb|g.1152.peg.2842) and (kb|g.1152.peg.2264)

15. (3R)-3-Hydroxydodecanoyl-[acyl-carrier-protein]:NADP+ oxidoreductase, EC 1.1.1.100, 2.3.1.85, 2.3.1.86
   NADP + D-3-Hydroxydodecanoyl-[acp] ⇌ NADPH + H+ + 3-oxododecanoyl-acp  (cytosol_0)
   Genes: (kb|g.1152.peg.2525) or (kb|g.1152.peg.643) or (kb|g.1152.peg.4385) or (kb|g.1152.peg.4761) or (kb|g.1152.peg.2445) or (kb|g.1152.peg.876) or (kb|g.1152.peg.5694) or (kb|g.1152.peg.528) or (kb|g.1152.peg.4907) or (kb|g.1152.peg.3470) or (kb|g.1152.peg.4005) or (kb|g.1152.peg.3459) or (kb|g.1152.peg.5832) or (kb|g.1152.peg.3890) or (kb|g.1152.peg.5823) or (kb|g.1152.peg.5536) or (kb|g.1152.peg.4810) or (kb|g.1152.peg.4730) or (kb|g.1152.peg.4447) or (kb|g.1152.peg.5570) or (kb|g.1152.peg.4603) or (kb|g.1152.peg.3604) or (kb|g.1152.peg.5919) or (kb|g.1152.peg.4782) or (kb|g.1152.peg.838) or (kb|g.1152.peg.4408) or (kb|g.1152.peg.5420) or (kb|g.1152.peg.3804) or (kb|g.1152.peg.1494)

16. Tetradecanoyl-[acyl-carrier protein]:malonyl-[acyl-carrier-protein], EC 2.3.1.179, 2.3.1.180, 2.3.1.41
   H+ + Myristoyl-ACP + Malonyl-acyl-carrierprotein- → CO2 + 3-oxohexadecanoyl-acp + ACP  (cytosol_0)
   Genes: (kb|g.1152.peg.2842) and (kb|g.1152.peg.2264)

17. (3R)-3-Hydroxypalmitoyl-[acyl-carrier-protein]:NADP+ oxidoreductase, EC 1.1.1.100, 2.3.1.85, 2.3.1.86
   NADP + R-3-hydroxypalmitoyl-acyl-carrierprotein- ⇌ NADPH + H+ + 3-oxohexadecanoyl-acp  (cytosol_0)
   Genes: (kb|g.1152.peg.2525) or (kb|g.1152.peg.643) or (kb|g.1152.peg.4385) or (kb|g.1152.peg.4761) or (kb|g.1152.peg.2445) or (kb|g.1152.peg.876) or (kb|g.1152.peg.5694) or (kb|g.1152.peg.528) or (kb|g.1152.peg.4907) or (kb|g.1152.peg.3470) or (kb|g.1152.peg.4005) or (kb|g.1152.peg.3459) or (kb|g.1152.peg.5832) or (kb|g.1152.peg.3890) or (kb|g.1152.peg.5823) or (kb|g.1152.peg.5536) or (kb|g.1152.peg.4810) or (kb|g.1152.peg.4730) or (kb|g.1152.peg.4447) or (kb|g.1152.peg.5570) or (kb|g.1152.peg.4603) or (kb|g.1152.peg.3604) or (kb|g.1152.peg.5919) or (kb|g.1152.peg.4782) or (kb|g.1152.peg.838) or (kb|g.1152.peg.4408) or (kb|g.1152.peg.5420) or (kb|g.1152.peg.3804) or (kb|g.1152.peg.1494)

18. Octanoyl-[acyl-carrier protein]:malonyl-[acyl-carrier-protein], EC 2.3.1.179, 2.3.1.180, 2.3.1.41
   H+ + Octanoyl-ACP + Malonyl-acyl-carrierprotein- → CO2 + 3-oxodecanoyl-acp + ACP  (cytosol_0)
   Genes: (kb|g.1152.peg.2842) and (kb|g.1152.peg.2264)

19. (3R)-3-Hydroxydecanoyl-[acyl-carrier-protein]:NADP+ oxidoreductase, EC 1.1.1.100, 2.3.1.85, 2.3.1.86
   NADP + (R)-3-Hydroxydecanoyl-[acyl-carrier protein] ⇌ NADPH + H+ + 3-oxodecanoyl-acp  (cytosol_0)
   Genes: (kb|g.1152.peg.2525) or (kb|g.1152.peg.643) or (kb|g.1152.peg.4385) or (kb|g.1152.peg.4761) or (kb|g.1152.peg.2445) or (kb|g.1152.peg.876) or (kb|g.1152.peg.5694) or (kb|g.1152.peg.528) or (kb|g.1152.peg.4907) or (kb|g.1152.peg.3470) or (kb|g.1152.peg.4005) or (kb|g.1152.peg.3459) or (kb|g.1152.peg.5832) or (kb|g.1152.peg.3890) or (kb|g.1152.peg.5823) or (kb|g.1152.peg.5536) or (kb|g.1152.peg.4810) or (kb|g.1152.peg.4730) or (kb|g.1152.peg.4447) or (kb|g.1152.peg.5570) or (kb|g.1152.peg.4603) or (kb|g.1152.peg.3604) or (kb|g.1152.peg.5919) or (kb|g.1152.peg.4782) or (kb|g.1152.peg.838) or (kb|g.1152.peg.4408) or (kb|g.1152.peg.5420) or (kb|g.1152.peg.3804) or (kb|g.1152.peg.1494)

20. Hexanoyl-[acyl-carrier protein]:malonyl-CoA, EC 1.3.1.9, 2.3.1.86
   NADH + H+ + (2E)-Hexenoyl-[acp] → NAD + Hexanoyl-ACP  (cytosol_0)
   Genes: (kb|g.1152.peg.5325) or (kb|g.1152.peg.2982) or (kb|g.1152.peg.1441)

21. (3R)-3-Hydroxypalmitoyl-[acyl-carrier-protein] hydro-lyase, EC 2.3.1.85, 2.3.1.86, 4.2.1.59
   HMA ⇌ H2O + (2E)-Tetradecenoyl-[acp]  (cytosol_0)
   Genes: kb|g.1152.peg.1179

22. Tetradecanoyl-[acyl-carrier protein]:malonyl-CoA, EC 1.3.1.10, 2.3.1.85
   NADPH + H+ + (2E)-Tetradecenoyl-[acp] → NADP + Myristoyl-ACP  (cytosol_0)
   Genes: kb|g.1152.peg.2855

23. Tetradecanoyl-[acyl-carrier protein]:malonyl-CoA, EC 1.3.1.9, 2.3.1.86
   NADH + H+ + (2E)-Tetradecenoyl-[acp] → NAD + Myristoyl-ACP  (cytosol_0)
   Genes: (kb|g.1152.peg.5325) or (kb|g.1152.peg.2982) or (kb|g.1152.peg.1441)

24. (3R)-3-Hydroxybutanoyl-[acyl-carrier-protein] hydro-lyase, EC 2.3.1.85, 2.3.1.86, 4.2.1.58
   (R)-3-Hydroxyoctanoyl-[acyl-carrier protein] ⇌ H2O + (2E)-Octenoyl-[acp]  (cytosol_0)
   Genes: kb|g.1152.peg.1179

25. Octanoyl-[acyl-carrier protein]:malonyl-CoA, EC 1.3.1.9, 2.3.1.86
   NADH + H+ + (2E)-Octenoyl-[acp] → NAD + Octanoyl-ACP  (cytosol_0)
   Genes: (kb|g.1152.peg.5325) or (kb|g.1152.peg.2982) or (kb|g.1152.peg.1441)

26. Octanoyl-[acyl-carrier protein]:malonyl-CoA, EC 1.3.1.10, 1.3.1.39, 2.3.1.85
   NADPH + H+ + (2E)-Octenoyl-[acp] → NADP + Octanoyl-ACP  (cytosol_0)
   Genes: kb|g.1152.peg.2855

27. (3R)-3-Hydroxybutanoyl-[acyl-carrier-protein] hydro-lyase, EC 4.2.1.58
   (R)-3-Hydroxybutanoyl-[acyl-carrier protein] ⇌ H2O + But-2-enoyl-[acyl-carrier protein]  (cytosol_0)
   Genes: kb|g.1152.peg.1179

28. Butyryl-[acyl-carrier protein]:malonyl-CoA, EC 1.3.1.9, 2.3.1.86
   NADH + H+ + But-2-enoyl-[acyl-carrier protein] → NAD + Butyryl-ACP  (cytosol_0)
   Genes: (kb|g.1152.peg.5325) or (kb|g.1152.peg.2982) or (kb|g.1152.peg.1441)

29. Butyryl-[acyl-carrier protein]:malonyl-CoA, EC 1.3.1.10
   NADPH + H+ + But-2-enoyl-[acyl-carrier protein] → NADP + Butyryl-ACP  (cytosol_0)
   Genes: kb|g.1152.peg.2855

30. (3R)-3-Hydroxybutanoyl-[acyl-carrier-protein] hydro-lyase, EC 2.3.1.85, 2.3.1.86, 4.2.1.58
   (R)-3-Hydroxydecanoyl-[acyl-carrier protein] ⇌ H2O + (2E)-Decenoyl-[acp]  (cytosol_0)
   Genes: kb|g.1152.peg.1179

31. Decanoyl-[acyl-carrier protein]:malonyl-CoA, EC 1.3.1.10, 2.3.1.85
   NADPH + H+ + (2E)-Decenoyl-[acp] → NADP + Decanoyl-ACP  (cytosol_0)
   Genes: kb|g.1152.peg.2855

32. Decanoyl-[acyl-carrier protein]:malonyl-CoA, EC 1.3.1.9, 2.3.1.86
   NADH + H+ + (2E)-Decenoyl-[acp] → NAD + Decanoyl-ACP  (cytosol_0)
   Genes: (kb|g.1152.peg.5325) or (kb|g.1152.peg.2982) or (kb|g.1152.peg.1441)

33. Acetyl-CoA:carbon-dioxide ligase (ADP-forming), EC 6.4.1.2
   ATP + Acetyl-CoA + H2CO3 ⇌ ADP + Phosphate + H+ + Malonyl-CoA  (cytosol_0)
   Genes: (kb|g.1152.peg.2144) or (kb|g.1152.peg.6106) or (kb|g.1152.peg.2157)

34. Palmitate:CoA ligase (AMP-forming), EC 6.2.1.3
   ATP + CoA + H+ + Palmitate → PPi + AMP + Palmitoyl-CoA  (cytosol_0)
   Genes: (kb|g.1152.peg.755) or (kb|g.1152.peg.3207) or (kb|g.1152.peg.5086) or (kb|g.1152.peg.2266) or (kb|g.1152.peg.1114) or (kb|g.1152.peg.5083) or (kb|g.1152.peg.1811) or (kb|g.1152.peg.4992) or (kb|g.1152.peg.3114) or (kb|g.1152.peg.2853) or (kb|g.1152.peg.3472) or (kb|g.1152.peg.4446) or (kb|g.1152.peg.5361) or (kb|g.1152.peg.734) or (kb|g.1152.peg.5272) or (kb|g.1152.peg.2249) or (kb|g.1152.peg.4641) or (kb|g.1152.peg.2439) or (kb|g.1152.peg.1159) or (kb|g.1152.peg.4522) or (kb|g.1152.peg.425) or (kb|g.1152.peg.2199) or (kb|g.1152.peg.5808) or (kb|g.1152.peg.498) or (kb|g.1152.peg.2269) or (kb|g.1152.peg.4582) or (kb|g.1152.peg.605) or (kb|g.1152.peg.2232) or (kb|g.1152.peg.326) or (kb|g.1152.peg.4260) or (kb|g.1152.peg.6655) or (kb|g.1152.peg.1283) or (kb|g.1152.peg.2406) or (kb|g.1152.peg.4706) or (kb|g.1152.peg.1274) or (kb|g.1152.peg.4692) or (kb|g.1152.peg.1191)

35. (3R)-3-Hydroxypalmitoyl-[acyl-carrier-protein] hydro-lyase, EC 2.3.1.85, 2.3.1.86, 4.2.1.61
   R-3-hydroxypalmitoyl-acyl-carrierprotein- ⇌ H2O + (2E)-Hexadecenoyl-[acp]  (cytosol_0)
   Genes: kb|g.1152.peg.1179

36. Hexadecanoyl-[acyl-carrier protein]:malonyl-CoA, EC 1.3.1.9, 2.3.1.86
   NADH + H+ + (2E)-Hexadecenoyl-[acp] → NAD + hexadecanoyl-acp  (cytosol_0)
   Genes: (kb|g.1152.peg.5325) or (kb|g.1152.peg.2982) or (kb|g.1152.peg.1441)

37. Hexadecanoyl-[acyl-carrier protein:malonyl-CoA, EC 1.3.1.10, 2.3.1.85
   NADPH + H+ + (2E)-Hexadecenoyl-[acp] → NADP + hexadecanoyl-acp  (cytosol_0)
   Genes: kb|g.1152.peg.2855

38. (3R)-3-Hydroxybutanoyl-[acyl-carrier-protein] hydro-lyase, EC 2.3.1.85, 2.3.1.86, 4.2.1.58
   D-3-Hydroxydodecanoyl-[acp] ⇌ H2O + (2E)-Dodecenoyl-[acp]  (cytosol_0)
   Genes: kb|g.1152.peg.1179

39. Dodecanoyl-[acyl-carrier protein]:malonyl-CoA, EC 1.3.1.9, 2.3.1.86
   NADH + H+ + (2E)-Dodecenoyl-[acp] → NAD + Dodecanoyl-ACP  (cytosol_0)
   Genes: (kb|g.1152.peg.5325) or (kb|g.1152.peg.2982) or (kb|g.1152.peg.1441)

40. Dodecanoyl-[acyl-carrier protein]: malonyl-CoA, EC 1.3.1.10, 1.3.1.39, 2.3.1.85
   NADPH + H+ + (2E)-Dodecenoyl-[acp] → NADP + Dodecanoyl-ACP  (cytosol_0)
   Genes: kb|g.1152.peg.2855

Genes: kb|g.1152.peg.1179, kb|g.1152.peg.5325, kb|g.1152.peg.2982, kb|g.1152.peg.1441, kb|g.1152.peg.2525, kb|g.1152.peg.643, kb|g.1152.peg.4385, kb|g.1152.peg.4761, kb|g.1152.peg.2445, kb|g.1152.peg.876, kb|g.1152.peg.5694, kb|g.1152.peg.528, kb|g.1152.peg.4907, kb|g.1152.peg.3470, kb|g.1152.peg.4005, kb|g.1152.peg.3459, kb|g.1152.peg.5832, kb|g.1152.peg.3890, kb|g.1152.peg.5823, kb|g.1152.peg.5536, kb|g.1152.peg.4810, kb|g.1152.peg.4730, kb|g.1152.peg.4447, kb|g.1152.peg.5570, kb|g.1152.peg.4603, kb|g.1152.peg.3604, kb|g.1152.peg.5919, kb|g.1152.peg.4782, kb|g.1152.peg.838, kb|g.1152.peg.4408, kb|g.1152.peg.5420, kb|g.1152.peg.3804, kb|g.1152.peg.1494, kb|g.1152.peg.2842, kb|g.1152.peg.2264, kb|g.1152.peg.2855, kb|g.1152.peg.2416, kb|g.1152.peg.2144, kb|g.1152.peg.6106, kb|g.1152.peg.2157, kb|g.1152.peg.755, kb|g.1152.peg.3207, kb|g.1152.peg.5086, kb|g.1152.peg.2266, kb|g.1152.peg.1114, kb|g.1152.peg.5083, kb|g.1152.peg.1811, kb|g.1152.peg.4992, kb|g.1152.peg.3114, kb|g.1152.peg.2853, kb|g.1152.peg.3472, kb|g.1152.peg.4446, kb|g.1152.peg.5361, kb|g.1152.peg.734, kb|g.1152.peg.5272, kb|g.1152.peg.2249, kb|g.1152.peg.4641, kb|g.1152.peg.2439, kb|g.1152.peg.1159, kb|g.1152.peg.4522, kb|g.1152.peg.425, kb|g.1152.peg.2199, kb|g.1152.peg.5808, kb|g.1152.peg.498, kb|g.1152.peg.2269, kb|g.1152.peg.4582, kb|g.1152.peg.605, kb|g.1152.peg.2232, kb|g.1152.peg.326, kb|g.1152.peg.4260, kb|g.1152.peg.6655, kb|g.1152.peg.1283, kb|g.1152.peg.2406, kb|g.1152.peg.4706, kb|g.1152.peg.1274, kb|g.1152.peg.4692, kb|g.1152.peg.1191

Subsystem: Fatty acid biosynthesis